One subsystem of NFructModel (HelgeMonsson/MasterThesis), a genome-scale metabolic model of Escherichia coli str. K-12 substr. MG1655: 14 reactions and 22 genes.
The model file names no subsystems; reactions are grouped by the subsystem or pathway that their identifiers have in BiGG, VMH, KEGG or MetaCyc, so a group may be only a fragment of its pathway.

1. Fumarate reductase, EC 1.3.99.1
   2-Demethylmenaquinol 8 + Fumarate → 2-Demethylmenaquinone 8 + Succinate  (cytosol)
   Genes: frdC and frdD and frdB and frdA

2. Succinyl-CoA synthetase (ADP-forming), EC 6.2.1.5
   ATP + Coenzyme A + Succinate ⇌ ADP + Phosphate + Succinyl-CoA  (cytosol)
   Genes: sucD and sucC

3. Fumarase, EC 4.2.1.2
   Fumarate + H2O ⇌ L-Malate  (cytosol)
   Genes: fumA or fumB or fumC

4. Malate dehydrogenase, EC 1.1.1.299, 1.1.1.37
   L-Malate + Nicotinamide adenine dinucleotide ⇌ H+ + Nicotinamide adenine dinucleotide - reduced + Oxaloacetate  (cytosol)
   Genes: mdh

5. Citrate synthase, EC 2.3.3.1, 2.3.3.16, 2.3.3.3
   Acetyl-CoA + H2O + Oxaloacetate → Citrate + Coenzyme A + H+  (cytosol)
   Genes: gltA

6. Aconitase (half-reaction A, Citrate hydro-lyase), EC 4.2.1.3
   Citrate ⇌ Cis-Aconitate + H2O  (cytosol)
   Genes: acnB or acnA

7. Aconitase (half-reaction B, Isocitrate hydro-lyase), EC 4.2.1.3
   Cis-Aconitate + H2O ⇌ Isocitrate  (cytosol)
   Genes: acnB or acnA

8. Isocitrate dehydrogenase (NADP), EC 1.1.1.42
   Isocitrate + Nicotinamide adenine dinucleotide phosphate ⇌ 2-Oxoglutarate + CO2 + Nicotinamide adenine dinucleotide phosphate - reduced  (cytosol)
   Genes: icd

9. 2-Oxogluterate dehydrogenase, EC 1.2.1.52, 1.2.4.2, 1.8.1.4
   2-Oxoglutarate + Coenzyme A + Nicotinamide adenine dinucleotide → CO2 + Nicotinamide adenine dinucleotide - reduced + Succinyl-CoA  (cytosol)
   Genes: sucB and lpd and sucA

10. Citrate lyase, EC 4.1.3.6
   Citrate → Acetate + Oxaloacetate  (cytosol)
   Genes: citX and citD and citE and citF

11. Malate dehydrogenase (ubiquinone 8 as acceptor)
   L-Malate + Ubiquinone-8 → Oxaloacetate + Ubiquinol-8  (cytosol)
   Genes: mqo

12. Malate dehydrogenase (menaquinone 8 as acceptor)
   L-Malate + Menaquinone 8 → Menaquinol 8 + Oxaloacetate  (cytosol)
   Genes: mqo

13. Fumarate reductase
   Fumarate + Menaquinol 8 → Menaquinone 8 + Succinate  (cytosol)
   Genes: frdC and frdD and frdB and frdA

14. Malate oxidase, EC 1.1.5.4
   L-Malate + O2 → Hydrogen peroxide + Oxaloacetate  (cytosol)

Subsystem: Citric Acid Cycle